SRR9220197.asm1 (Gibbons-Lab/2021_microbiome_course_data): Cofactor and Prosthetic Group Biosynthesis
Organism: an organism or community that the file does not name
98 reactions and 68 genes.
The model file names no subsystems; reactions are grouped by the subsystem or pathway that their identifiers have in BiGG, VMH, KEGG or MetaCyc, so a group may be only a fragment of its pathway.

- Chorismate + L-Glutamine => 4-amino-4-deoxychorismate + L-Glutamate in the cytosol. 4-amino-4-deoxychorismate synthase (EC 2.6.1.85), encoded by k141_21_108 or k141_62_427 or (k141_21_108 and k141_62_427).
- 4-amino-4-deoxychorismate => 4-Aminobenzoate + H+ + Pyruvate in the cytosol. 4-aminobenzoate synthase (EC 4.1.3.38), encoded by k141_21_301 or k141_62_427.
- 4-Aminobenzoate + 6-hydroxymethyl-dihydropterin pyrophosphate => Dihydropteroate + Diphosphate in the cytosol. Dihydropteroate synthase (EC 2.5.1.15), encoded by k141_62_24.
- ATP + Dihydropteroate + L-Glutamate => ADP + 7,8-Dihydrofolate + H+ + Phosphate in the cytosol. Dihydrofolate synthase (EC 6.3.2.12, 6.3.2.17), encoded by k141_49_114.
- 7,8-Dihydrofolate + H+ + NADPH <=> NADP+ + 5,6,7,8-Tetrahydrofolate in the cytosol. Dihydrofolate reductase (EC 1.5.1.3), encoded by k141_62_24 or k141_62_46 or k141_62_47.
- Glyceraldehyde 3-phosphate + H+ + Pyruvate => CO2 + 1-deoxy-D-xylulose 5-phosphate in the cytosol. 1-deoxy-D-xylulose 5-phosphate synthase (EC 2.2.1.7), encoded by k141_21_520.
- 1-deoxy-D-xylulose 5-phosphate + H+ + NADPH => 2-C-methyl-D-erythritol 4-phosphate + NADP+ in the cytosol. 1-deoxy-D-xylulose reductoisomerase (EC 1.1.1.267), encoded by k141_49_196.
- 2-C-methyl-D-erythritol 4-phosphate + CTP + H+ => 4-(cytidine 5'-diphospho)-2-C-methyl-D-erythritol + Diphosphate in the cytosol. 2-C-methyl-D-erythritol 4-phosphate cytidylyltransferase (EC 2.7.7.60), encoded by k141_62_176.
- 4-(cytidine 5'-diphospho)-2-C-methyl-D-erythritol + ATP => 2-phospho-4-(cytidine 5'-diphospho)-2-C-methyl-D-erythritol + ADP + H+ in the cytosol. 4-(cytidine 5'-diphospho)-2-C-methyl-D-erythritol kinase (EC 2.7.1.148), encoded by k141_62_473.
- 2-phospho-4-(cytidine 5'-diphospho)-2-C-methyl-D-erythritol => 2-C-methyl-D-erythritol 2,4-cyclodiphosphate + CMP in the cytosol. 2-C-methyl-D-erythritol 2,4-cyclodiphosphate synthase (EC 4.6.1.12), encoded by k141_21_340.
- 2-C-methyl-D-erythritol 2,4-cyclodiphosphate + NADH => 1-hydroxy-2-methyl-2-(E)-butenyl 4-diphosphate + H2O + NAD+ in the cytosol. 2C-methyl-D-erythritol 2,4 cyclodiphosphate dehydratase, encoded by k141_49_195.
- 1-hydroxy-2-methyl-2-(E)-butenyl 4-diphosphate + H+ + NADH => Dimethylallyl diphosphate + H2O + NAD+ in the cytosol. 1-hydroxy-2-methyl-2-(E)-butenyl 4-diphosphate reductase (dmpp) (EC 1.17.1.2), encoded by k141_21_335 or k141_49_108.
- Dimethylallyl diphosphate + Isopentenyl diphosphate => Geranyl diphosphate + Diphosphate in the cytosol. Dimethylallyltranstransferase (EC 2.5.1.1), encoded by k141_49_49.
- Geranyl diphosphate + Isopentenyl diphosphate => Farnesyl diphosphate + Diphosphate in the cytosol. Geranyltranstransferase (EC 2.5.1.10), encoded by k141_49_192 or k141_49_49.
- Farnesyl diphosphate + 5 Isopentenyl diphosphate => All-trans-Octaprenyl diphosphate + 5 Diphosphate in the cytosol. Octaprenyl pyrophosphate synthase (EC 2.5.1.90), encoded by k141_49_49.
- 1,4-Dihydroxy-2-naphthoate + All-trans-Octaprenyl diphosphate => 2-Demethylmenaquinone 8 + CO2 + H+ + Diphosphate in the cytosol. 1,4-dihydroxy-2-naphthoate octaprenyltransferase, encoded by k141_62_58.
- 2-Demethylmenaquinone 8 + S-Adenosyl-L-methionine => S-Adenosyl-L-homocysteine + H+ + Menaquinone 8 in the cytosol. S-adenosylmethione:2-demethylmenaquinone methyltransferase, no gene assigned.
- 1,4-Dihydroxy-2-naphthoate + H+ + All-trans-Octaprenyl diphosphate => 2-Demethylmenaquinol 8 + CO2 + Diphosphate in the cytosol. 1,4-dihydroxy-2-naphthoate octaprenyltransferase (EC 2.5.1.74), encoded by k141_62_58.
- 4-Hydroxybenzoate + All-trans-Octaprenyl diphosphate => 3-Octaprenyl-4-hydroxybenzoate + Diphosphate in the cytosol. Hydroxybenzoate octaprenyltransferase (EC 2.5.1.39), no gene assigned.
- 3-Octaprenyl-4-hydroxybenzoate + H+ => 2-Octaprenylphenol + CO2 in the cytosol. Octaprenyl-hydroxybenzoate decarboxylase (EC 4.1.1.98), no gene assigned.
- 2-Octaprenylphenol + 0.5 O2 => 2-Octaprenyl-6-hydroxyphenol in the cytosol. 2-Octaprenylphenol hydroxylase, encoded by k141_62_339.
- Farnesyl diphosphate + 8 Isopentenyl diphosphate + H+ => 8 Diphosphate + Undecaprenyl diphosphate in the cytosol. Undecaprenyl diphosphate synthase (EC 2.5.1.31), encoded by k141_49_192 or (k141_49_192 and k141_49_49).
- 1-hydroxy-2-methyl-2-(E)-butenyl 4-diphosphate + H+ + NADH => H2O + Isopentenyl diphosphate + NAD+ in the cytosol. 1-hydroxy-2-methyl-2-(E)-butenyl 4-diphosphate reductase (ipdp) (EC 1.17.1.2), encoded by k141_21_335 or k141_49_108.
- ATP + L-Cysteine + 1-deoxy-D-xylulose 5-phosphate + L-Tyrosine => 4-Hydroxy-benzyl alcohol + 4-Methyl-5-(2-phosphoethyl)-thiazole + L-Alanine + AMP + CO2 + H2O + H+ + Diphosphate in the cytosol. Thiazole phosphate synthesis, encoded by k141_21_290 or k141_62_373 or k141_62_374 or (k141_21_290 and k141_62_373) or (k141_21_290 and k141_62_372 and k141_62_374).
- 2-Methyl-4-amino-5-hydroxymethylpyrimidine diphosphate + 4-Methyl-5-(2-phosphoethyl)-thiazole + H+ => Diphosphate + Thiamin monophosphate in the cytosol. Thiamine-phosphate diphosphorylase (EC 2.5.1.3), encoded by k141_21_230 or k141_49_184.
- ATP + Thiamin monophosphate => ADP + Thiamine diphosphate in the cytosol. Thiamine-phosphate kinase (EC 2.7.4.16), no gene assigned.
- H2O + Thiamine diphosphate => H+ + Phosphate + Thiamin monophosphate in the cytosol. Thiamin pyrophosphatase (EC 3.6.1.-, 3.6.1.15), encoded by k141_62_218.
- L-Alanine + Pyridoxal 5'-phosphate => Pyridoxamine 5'-phosphate + Pyruvate in the cytosol. Alanine transaminase, encoded by k141_21_91.
- H2O + Pyridoxamine 5'-phosphate => Phosphate + Pyridoxamine in the cytosol. Hypothetical enyme (EC 3.1.3.74), no gene assigned.
- ATP + Pyridoxamine => ADP + H+ + Pyridoxamine 5'-phosphate in the cytosol. Pyridoxamine kinase (EC 2.7.1.35), encoded by k141_21_415.
- ATP + L-Glutamate + TRNA (Glu) => AMP + L-Glutamyl-tRNA(Glu) + Diphosphate in the cytosol. Glutamyl-tRNA synthetase (EC 6.1.1.17, 6.1.1.24), encoded by k141_62_268.
- L-Glutamyl-tRNA(Glu) + H+ + NADPH => L-Glutamate 1-semialdehyde + NADP+ + TRNA (Glu) in the cytosol. Glutamyl-tRNA reductase (EC 1.2.1.70), no gene assigned.
- L-Glutamate 1-semialdehyde + H2O + NADP+ => L-Glutamate + 2 H+ + NADPH in the cytosol. GSEALD, no gene assigned.
- Glyceraldehyde 3-phosphate + L-Glutamine + D-Ribulose 5-phosphate <=> L-Glutamate + 3 H2O + H+ + Phosphate + Pyridoxal 5'-phosphate in the cytosol. Pyridoxal 5-phosphate synthase (EC 4.3.3.6), encoded by k141_56_100 or (k141_56_100 and k141_56_101).
- D-Alanine + Pyridoxal 5'-phosphate => Pyridoxamine 5'-phosphate + Pyruvate in the cytosol. D-alanine transaminase, encoded by k141_21_91.
- 5-amino-1-(5-phospho-D-ribosyl)imidazole + H2O + NAD+ => 4-Amino-2-methyl-5-phosphomethylpyrimidine + 2 Formate + 3 H+ + NADH in the cytosol. 4-amino-2-methyl-5-phosphomethylpyrimidine synthetase, encoded by k141_21_230.
- 4-Amino-2-methyl-5-phosphomethylpyrimidine + ATP => 2-Methyl-4-amino-5-hydroxymethylpyrimidine diphosphate + ADP in the cytosol. Phosphomethylpyrimidine kinase (EC 2.7.4.7), encoded by k141_21_415 or k141_49_184.
- 5-Amino-6-(5'-phosphoribosylamino)uracil + H+ + NADPH => 5-Amino-6-(5'-phosphoribitylamino)uracil + NADP+ in the cytosol. 5-amino-6-(5-phosphoribosylamino)uracil reductase (EC 1.1.1.193), encoded by k141_62_17.
- 5-Amino-6-(5'-phosphoribitylamino)uracil + H2O => 4-(1-D-Ribitylamino)-5-aminouracil + Phosphate in the cytosol. Pyrimidine phosphatase (EC 3.1.3.-, 3.1.3.104), encoded by k141_49_21.
- 4-(1-D-Ribitylamino)-5-aminouracil + 3,4-dihydroxy-2-butanone 4-phosphate => 6,7-Dimethyl-8-(1-D-ribityl)lumazine + 2 H2O + Phosphate in the cytosol. Riboflavin synthase (EC 2.5.1.78, 2.5.1.9), no gene assigned.
- 2 6,7-Dimethyl-8-(1-D-ribityl)lumazine => 4-(1-D-Ribitylamino)-5-aminouracil + Riboflavin C17H20N4O6 in the cytosol. Riboflavin synthase (EC 2.5.1.9), no gene assigned.
- ATP + Riboflavin C17H20N4O6 => ADP + FMN C17H19N4O9P + H+ in the cytosol. Riboflavin kinase (EC 2.7.1.26), encoded by k141_62_84.
- ATP + FMN C17H19N4O9P + H+ => FAD + Diphosphate in the cytosol. FMN adenylyltransferase (EC 2.7.7.2), encoded by k141_62_84.
- FMN C17H19N4O9P + H+ + NADH => Reduced FMN + NAD+ in the cytosol. FMN reductase (EC 1.5.1.-, 1.5.1.36, 1.5.1.39, 1.5.1.41, 1.5.1.42), no gene assigned.
- D-Ribulose 5-phosphate => 3,4-dihydroxy-2-butanone 4-phosphate + Formate in the cytosol. 3,4-Dihydroxy-2-butanone-4-phosphate synthase (EC 4.1.99.12), no gene assigned.
- D-Erythrose 4-phosphate + H2O + NAD+ <=> 4-Phospho-D-erythronate + 2 H+ + NADH in the cytosol. Erythrose 4-phosphate dehydrogenase (EC 1.2.1.72), encoded by k141_49_106.
- 4-Phospho-D-erythronate + NAD+ <=> H+ + NADH + 2-Oxo-3-hydroxy-4-phosphobutanoate in the cytosol. Erythronate 4-phosphate (4per) dehydrogenase (EC 1.1.1.290), encoded by k141_49_138 or k141_62_132.
- Reduced ferredoxin + H+ + NADP+ => Oxidized ferredoxin + NADPH in the cytosol. R01195, encoded by k141_62_410.
- ATP + GDP => AMP + H+ + Guanosine 3',5'-bis(diphosphate) in the cytosol. GDP diphosphokinase (EC 2.7.6.5), encoded by k141_49_35 or k141_49_65.
- H2O + Guanosine 3',5'-bis(diphosphate) => GDP + Diphosphate in the cytosol. Guanosine-3',5'-bis(diphosphate) 3'-diphosphatase (EC 3.1.7.2), encoded by k141_49_35 or k141_49_65.
- Oxidized glutathione + H+ + NADPH <=> 2 Reduced glutathione + NADP+ in the cytosol. Glutathione oxidoreductase (EC 1.8.1.7), no gene assigned.
- Reduced glutathione + H2O => Cys Gly + L-Glutamate in the periplasm. Glutathione hydralase (periplasmic) (EC 3.4.19.13), no gene assigned.
- GTP + H2O => 2-Amino-4-hydroxy-6-(erythro-1,2,3-trihydroxypropyl)dihydropteridine triphosphate + Formate + H+ in the cytosol. GTP cyclohydrolase I (EC 3.5.4.16), encoded by k141_62_25.
- 2-Amino-4-hydroxy-6-(erythro-1,2,3-trihydroxypropyl)dihydropteridine triphosphate + H2O => Dihydroneopterin monophosphate + H+ + Diphosphate in the cytosol. Dihydroneopterin triphosphate pyrophosphatase (EC 3.6.1.67), encoded by k141_21_550 or k141_22_3 or k141_60_60.
- Dihydroneopterin monophosphate + H2O => Dihydroneopterin + Phosphate in the cytosol. Dihydroneopterin monophosphate dephosphorylase (EC 3.6.1.-), encoded by k141_21_550 or k141_22_3 or k141_60_60 or k141_60_9.
- Dihydroneopterin <=> 6-hydroxymethyl dihydropterin + Glycolaldehyde in the cytosol. Dihydroneopterin aldolase reversible (EC 4.1.2.25), encoded by k141_62_23.
- 6-hydroxymethyl dihydropterin + ATP => 6-hydroxymethyl-dihydropterin pyrophosphate + AMP + H+ in the cytosol. 6-hydroxymethyl-dihydropterin pyrophosphokinase (EC 2.7.6.3), encoded by k141_62_23 or k141_62_24.
- ATP + GTP => AMP + Guanosine 3'-diphosphate 5'-triphosphate + H+ in the cytosol. GTP diphosphokinase (EC 2.7.6.5), encoded by k141_49_35 or k141_49_65.
- Guanosine 3'-diphosphate 5'-triphosphate + H2O => GTP + Diphosphate in the cytosol. Guanosine 3'-diphosphate 5'-triphosphate 3'-diphosphatase (EC 3.1.7.2), encoded by k141_49_35.
- Guanosine 3'-diphosphate 5'-triphosphate + H2O => H+ + Phosphate + Guanosine 3',5'-bis(diphosphate) in the cytosol. Guanosine-5'-triphosphate,3'-diphosphate diphosphatase (EC 3.6.1.11, 3.6.1.40), encoded by k141_21_362 or k141_50_9.
- 4-Methyl-5-(2-hydroxyethyl)-thiazole + ATP => 4-Methyl-5-(2-phosphoethyl)-thiazole + ADP + H+ in the cytosol. Hydroxyethylthiazole kinase (EC 2.7.1.50), encoded by k141_49_182.
- 4-Amino-5-hydroxymethyl-2-methylpyrimidine + ATP => 4-Amino-2-methyl-5-phosphomethylpyrimidine + ADP + H+ in the cytosol. Hydroxymethylpyrimidine kinase (ATP) (EC 2.7.1.49), encoded by k141_49_184.
- Lipoyl-AMP => AMP + Lipoate (protein bound) in the cytosol. Lipoyl-adenylate protein ligase, encoded by k141_60_89.
- ATP + L-Threonine => ADP + H+ + L-Threonine O-3-phosphate in the cytosol. L threonine kinase (EC 2.7.1.177), encoded by k141_62_426.
- H2O + NAD+ => AMP + 2 H+ + NMN in the cytosol. NAD diphosphatase (EC 3.6.1.22, 3.6.1.9), encoded by k141_21_30 or k141_60_95.
- ATP + H+ + NMN => NAD+ + Diphosphate in the cytosol. Nicotinamide-nucleotide adenylyltransferase (EC 2.7.7.1, 2.7.7.18), encoded by k141_21_94.
- ATP + NAD+ => ADP + H+ + NADP+ in the cytosol. NAD kinase (EC 2.7.1.23), encoded by k141_21_70.
- ATP + Deamino-NAD+ + Ammonium => AMP + H+ + NAD+ + Diphosphate in the cytosol. NAD synthase (nh3) (EC 6.3.1.5, 6.3.5.1), encoded by k141_49_19.
- H2O + Nicotinamide => Nicotinate + Ammonium in the cytosol. Nicotinamidase (EC 3.5.1.19), encoded by k141_21_175.
- ATP + H2O + Nicotinate + 5-Phospho-alpha-D-ribose 1-diphosphate => ADP + Nicotinate D-ribonucleotide + Phosphate + Diphosphate in the cytosol. Nicotinic acid mononucleotide pyrophosphorylase (EC 6.3.4.21), encoded by k141_62_216.
- O-Succinylbenzoyl-CoA => CoA + 1,4-Dihydroxy-2-naphthoate in the cytosol. Naphthoate synthase (EC 4.1.3.36), no gene assigned.
- Dihydroxyacetone phosphate + L-Glutamine + D-Ribulose 5-phosphate => L-Glutamate + 3 H2O + H+ + Phosphate + Pyridoxal 5'-phosphate in the cytosol. PDBL_3, encoded by k141_56_100 and k141_56_101.
- Dihydroxyacetone phosphate + L-Glutamine + Alpha-D-Ribose 5-phosphate => L-Glutamate + 3 H2O + H+ + Phosphate + Pyridoxal 5'-phosphate in the cytosol. PDBL_4, encoded by k141_56_100 and k141_56_101.
- 2 5-Amino-4-oxopentanoate => 2 H2O + H+ + Porphobilinogen in the cytosol. Porphobilinogen synthase (EC 4.2.1.24), no gene assigned.
- ATP + Pyridoxine => ADP + H+ + Pyridoxine 5'-phosphate in the cytosol. Pyridoxine kinase (EC 2.7.1.35), encoded by k141_21_415.
- NAD+ + Pyridoxine 5'-phosphate => H+ + NADH + Pyridoxal 5'-phosphate in the cytosol. Pyridoxine 5'-phosphate oxidase (anaerboic, no gene assigned.
- S-Adenosyl-L-methionine + NADPH + L-Tyrosine => P-Cresol + 5'-Deoxyadenosine + Dehydroglycine + H+ + L-Methionine + NADP+ in the cytosol. Tyrosine lyase (EC 4.1.99.19), encoded by k141_62_374.
- 5'-Deoxyadenosine + H2O => 5'-deoxyribose + Adenine in the cytosol. 5'-deoxyadenosine nuclosidase, no gene assigned.
- Hydroxymethylbilane => H2O + Uroporphyrinogen III in the cytosol. Uroporphyrinogen-III synthase (EC 4.2.1.75), no gene assigned.
- 4 H+ + Uroporphyrinogen III => 4 CO2 + Coproporphyrinogen III in the cytosol. Uroporphyrinogen decarboxylase (uroporphyrinogen III) (EC 4.1.1.37), no gene assigned.
- Coproporphyrinogen III + 2 H+ + O2 => 2 CO2 + 2 H2O + Protoporphyrinogen IX in the cytosol. Coproporphyrinogen oxidase (O2 required) (EC 1.3.3.3), encoded by k141_21_253.
- 1.5 O2 + Protoporphyrinogen IX => 3 H2O + Protoporphyrin in the cytosol. Protoporphyrinogen oxidase (aerobic) (EC 1.3.3.4), no gene assigned.
- Fe2+ + Protoporphyrin => 2 H+ + Protoheme in the cytosol. Ferrochelatase (EC 4.99.1.1), no gene assigned.
- 2 S-Adenosyl-L-methionine + Coproporphyrinogen III => 2 CO2 + 2 5'-Deoxyadenosine + 2 L-Methionine + Protoporphyrinogen IX in the cytosol. Oxygen Independent coproporphyrinogen-III oxidase (EC 1.3.98.3, 1.3.99.22), encoded by k141_21_253.
- L-Aspartate + H+ => Beta-Alanine + CO2 in the cytosol. Aspartate 1-decarboxylase (EC 4.1.1.11, 4.1.1.15), no gene assigned.
- Beta-Alanine + ATP + (R)-Pantoate => AMP + H+ + (R)-Pantothenate + Diphosphate in the cytosol. Pantothenate synthase (EC 6.3.2.1), encoded by k141_21_134.
- ATP + (R)-Pantothenate => D-4'-Phosphopantothenate + ADP + H+ in the cytosol. Pantothenate kinase (EC 2.7.1.33), encoded by k141_21_560.
- D-4'-Phosphopantothenate + CTP + L-Cysteine => N-((R)-4-Phosphopantothenoyl)-L-cysteine + CMP + H+ + Diphosphate in the cytosol. Phosphopantothenate-cysteine ligase (EC 6.3.2.5), encoded by k141_21_559.
- N-((R)-4-Phosphopantothenoyl)-L-cysteine + H+ => CO2 + Pantetheine 4'-phosphate in the cytosol. Phosphopantothenoylcysteine decarboxylase (EC 4.1.1.36), encoded by k141_21_559.
- ATP + H+ + Pantetheine 4'-phosphate => Dephospho-CoA + Diphosphate in the cytosol. Pantetheine-phosphate adenylyltransferase (EC 2.7.7.3), encoded by k141_21_334 or k141_62_222.
- ATP + Dephospho-CoA => ADP + CoA + H+ in the cytosol. Dephospho-CoA kinase (EC 2.7.1.24), encoded by k141_21_334.
- L-Aspartate + Fumarate => H+ + Iminoaspartate + Succinate in the cytosol. L-aspartate oxidase (EC 1.5.99), no gene assigned.
- Dihydroxyacetone phosphate + Iminoaspartate => 2 H2O + Phosphate + Quinolinate in the cytosol. Quinolinate synthase (EC 2.5.1.72), no gene assigned.
- 2 H+ + 5-Phospho-alpha-D-ribose 1-diphosphate + Quinolinate => CO2 + Nicotinate D-ribonucleotide + Diphosphate in the cytosol. Nicotinate-nucleotide diphosphorylase (carboxylating) (EC 2.4.2.19), no gene assigned.
- 3-Methyl-2-oxobutanoate + H2O + 5,10-Methylenetetrahydrofolate => 2-Dehydropantoate + 5,6,7,8-Tetrahydrofolate in the cytosol. 3-methyl-2-oxobutanoate hydroxymethyltransferase (EC 2.1.2.11), no gene assigned.
- 2-Dehydropantoate + H+ + NADPH => NADP+ + (R)-Pantoate in the cytosol. 2-dehydropantoate 2-reductase (EC 1.1.1.169), encoded by k141_21_534 or k141_62_388 or k141_62_389.
- 4-Hydroxy-L-threonine + ATP => ADP + H+ + O-Phospho-4-hydroxy-L-threonine in the cytosol. 4-Hydroxy-L-threonine kinase (EC 2.7.1), no gene assigned.
- H2O + O-Phospho-4-hydroxy-L-threonine => 4-Hydroxy-L-threonine + Phosphate in the cytosol. 4-Hydroxy-L-threonine synthase (EC 4.2.3.1), encoded by k141_21_90.